A KEGG organism pathway
Organism: Cyanobacterium sp. DS4 (Prokaryotes > Bacteria > Cyanobacteriota > Cyanobacterium)
Projected from a reference pathway through KEGG orthologs, so not all of it need apply to this organism.
Only part of this genome's gene assignments is listed here.

Genes
* dnaB (Dongsha4_03360): replicative DNA helicase [K02314; EC 5.6.2.3]
* dnaG (Dongsha4_12670): DNA primase [K02316; EC 2.7.7.101]
* polA (Dongsha4_02375): DNA polymerase I [K02335; EC 2.7.7.7]
* dnaE (Dongsha4_10390): DNA polymerase III subunit alpha [K02337; EC 2.7.7.7]
* dnaN (Dongsha4_11900): DNA polymerase III subunit beta [K02338; EC 2.7.7.7]
* holA (Dongsha4_05235): DNA polymerase III subunit delta [K02340; EC 2.7.7.7]
* Dongsha4_12535: AAA family ATPase [K03546]
* Dongsha4_10210: exonuclease SbcCD subunit D [K03547]
* ruvB (Dongsha4_03465): holliday junction DNA helicase RuvB [K03551; EC 5.6.2.4]
* recA (Dongsha4_15285): recombination protein RecA [K03553]
* recO (Dongsha4_03330): DNA repair protein RecO (recombination protein O) [K03584]
* recF (Dongsha4_05720): DNA replication and repair protein RecF [K03629]
* recN (Dongsha4_16385): DNA repair protein RecN (Recombination protein N) [K03631]
* recG (Dongsha4_17920): ATP-dependent DNA helicase RecG [K03655; EC 5.6.2.4]
* pcrA (Dongsha4_01835): DNA helicase PcrA [K03657; EC 5.6.2.4]
* priA (Dongsha4_07020): primosomal protein N' (replication factor Y) (superfamily II helicase) [K04066; EC 5.6.2.4]

Name of this pathway: Homologous recombination - Cyanobacterium sp. DS4
KEGG pathway cyd03440
Class: Genetic Information Processing > Replication and repair
